568813.3 (emmamglass/PATHGENN): Pantothenate and CoA biosynthesis
Organism: Streptococcus suis SC84
12 reactions and 12 genes.
The model file names no subsystems; reactions are grouped by the subsystem or pathway that their identifiers have in BiGG, VMH, KEGG or MetaCyc, so a group may be only a fragment of its pathway.
The model names genes by KEGG entries, such as ssb:SSUBM407_1687. These are probably homologs, not this organism's own genes.

- CoA + apo-ACP ⇌ Adenosine 3-5-bisphosphate + ACP in the cytosol. CoA:apo-[acyl-carrier-protein] pantetheinephosphotransferase (EC 2.7.8.-, 2.7.8.7), encoded by ssb:SSUBM407_1687.
- Pantoate + NADP ⇌ 2-Dehydropantoate + NADPH + H+ in the cytosol. (R)-Pantoate:NADP+ 2-oxidoreductase (EC 1.1.1.169), encoded by sdz:Asd1617_00381 or ssb:SSUBM407_0632.
- 2 Pyruvate + H+ → ALCTT + CO2 in the cytosol. Acetolactate Synthase (EC 2.2.1.6), encoded by ssb:SSUBM407_1753 or ssb:SSUBM407_1754.
- NADPH + H+ + ALCTT ⇌ NADP + 2,3-Dihydroxy-isovalerate in the cytosol. 2,3-Dihydroxy-3-Methylbutanoate:Nadp+ Oxidoreductase (Isomerizing) (EC 1.1.1.86), encoded by ssb:SSUBM407_1752.
- 2,3-Dihydroxy-isovalerate → H2O + 3-Methyl-2-oxobutanoate in the cytosol. 2,3-Dihydroxy-3-methylbutanoate hydro-lyase (EC 4.2.1.9), encoded by ssb:SSUBM407_1758.
- Pantetheine + ATP ⇌ Phosphopantetheine + ADP + H+ in the cytosol. ATP:pantothenate 4'-phosphotransferase (EC 2.7.1.33, 2.7.1.34), encoded by ssb:SSUBM407_0844.
- Phosphopantetheine + ATP → PPi + Dephospho-CoA in the cytosol. Pantetheine-Phosphate Adenylyltransferase (EC 2.7.7.3), encoded by ssb:SSUBM407_1565.
- Dephospho-CoA + ATP → ADP + CoA + H+ in the cytosol. Dephospho-Coa Kinase (EC 2.7.1.24), encoded by ssb:SSUBM407_0566.
- PAN + ATP ⇌ ADP + H+ + 4-phosphopantothenate in the cytosol. ATP:pantothenate 4'-phosphotransferase (EC 2.7.1.33), encoded by ssb:SSUBM407_0844.
- 4-phosphopantothenate + CTP + L-Cysteine → (R)-4'-Phosphopantothenoyl-L-cysteine + PPi + CMP + 2 H+ in the cytosol. (R)-4'-Phosphopantothenate:L-Cysteine Ligase (EC 6.3.2.5), encoded by sui:SSUJS14_0778.
- N-Pantothenoylcysteine + ATP ⇌ ADP + H+ + (R)-4'-Phosphopantothenoyl-L-cysteine in the cytosol. ATP:pantothenate 4'-phosphotransferase (EC 2.7.1.33), encoded by ssb:SSUBM407_0844.
- (R)-4'-Phosphopantothenoyl-L-cysteine + H+ → CO2 + Phosphopantetheine in the cytosol. N-[(R)-4'-Phosphopantothenoyl]-L-cysteine carboxy-lyase (EC 4.1.1.36), encoded by ssu:SSU05_0688.